A KEGG organism pathway
Organism: Pedobacter sp. WC2423 (Prokaryotes > Bacteria > Bacteroidota > Pedobacter)
Derived from the reference map by orthology, which does not show that the pathway is active here.
Only part of this genome's gene assignments is listed here. (part 1 of 2)

## Reaction sequence 1
(1) 5-Phospho-alpha-D-ribose 1-diphosphate <=> 1-(5-Phospho-D-ribosyl)-ATP. 1-(5-Phospho-D-ribosyl)-ATP + Diphosphate <=> ATP + 5-Phospho-alpha-D-ribose 1-diphosphate (R01071, EC 2.4.2.17). Catalysed by ATP phosphoribosyltransferase: hisG (AB3G38_11925).
(2) 1-(5-Phospho-D-ribosyl)-ATP <=> Phosphoribosyl-AMP. 1-(5-Phospho-D-ribosyl)-ATP + H2O <=> Phosphoribosyl-AMP + Diphosphate (R04035, EC 3.6.1.31). Catalysed by phosphoribosyl-AMP cyclohydrolase / phosphoribosyl-ATP pyrophosphohydrolase: hisIE (AB3G38_11960).
(3) Phosphoribosyl-AMP <=> 5-(5-Phospho-D-ribosylaminoformimino)-1-(5-phosphoribosyl)-imidazole-4-carboxamide. Phosphoribosyl-AMP + H2O <=> 5-(5-Phospho-D-ribosylaminoformimino)-1-(5-phosphoribosyl)-imidazole-4-carboxamide (R04037, EC 3.5.4.19). Catalysed by phosphoribosyl-AMP cyclohydrolase / phosphoribosyl-ATP pyrophosphohydrolase: hisIE.
(4) 5-(5-Phospho-D-ribosylaminoformimino)-1-(5-phosphoribosyl)-imidazole-4-carboxamide <=> N-(5'-Phospho-D-1'-ribulosylformimino)-5-amino-1-(5''-phospho-D-ribosyl)-4-imidazolecarboxamide (R04640, EC 5.3.1.16). Catalysed by phosphoribosylformimino-5-aminoimidazole carboxamide ribotide isomerase: hisA (AB3G38_11950).
(5) N-(5'-Phospho-D-1'-ribulosylformimino)-5-amino-1-(5''-phospho-D-ribosyl)-4-imidazolecarboxamide <=> D-erythro-1-(Imidazol-4-yl)glycerol 3-phosphate. N-(5'-Phospho-D-1'-ribulosylformimino)-5-amino-1-(5''-phospho-D-ribosyl)-4-imidazolecarboxamide + L-Glutamine <=> D-erythro-1-(Imidazol-4-yl)glycerol 3-phosphate + 1-(5'-Phosphoribosyl)-5-amino-4-imidazolecarboxamide + L-Glutamate (R04558, EC 4.3.2.10). Catalysed by imidazole glycerol-phosphate synthase subunit HisF: hisF (AB3G38_11955); imidazole glycerol-phosphate synthase subunit HisH: hisH (AB3G38_11945).
(6) D-erythro-1-(Imidazol-4-yl)glycerol 3-phosphate <=> 3-(Imidazol-4-yl)-2-oxopropyl phosphate. D-erythro-1-(Imidazol-4-yl)glycerol 3-phosphate <=> 3-(Imidazol-4-yl)-2-oxopropyl phosphate + H2O (R03457, EC 4.2.1.19). Catalysed by imidazoleglycerol-phosphate dehydratase / histidinol-phosphatase: hisB (AB3G38_11940).
(7) 3-(Imidazol-4-yl)-2-oxopropyl phosphate <=> L-Histidinol phosphate. L-Histidinol phosphate + 2-Oxoglutarate <=> 3-(Imidazol-4-yl)-2-oxopropyl phosphate + L-Glutamate (R03243, EC 2.6.1.9). Catalysed by histidinol-phosphate aminotransferase: hisC (AB3G38_11935).
(8) L-Histidinol phosphate <=> L-Histidinol. L-Histidinol phosphate + H2O <=> L-Histidinol + Orthophosphate (R03013, EC 3.1.3.15). Catalysed by imidazoleglycerol-phosphate dehydratase / histidinol-phosphatase: hisB.
(9) L-Histidinol <=> L-Histidinal. L-Histidinol + NAD+ <=> L-Histidinal + NADH + H+ (R03012, EC 1.1.1.23). Catalysed by histidinol dehydrogenase: hisD (AB3G38_11930).
(10) L-Histidinal <=> L-Histidine. L-Histidinal + H2O + NAD+ <=> L-Histidine + NADH + H+ (R01163, EC 1.1.1.23). Catalysed by histidinol dehydrogenase: hisD.

## Reaction sequence 2 (genes listed for only part of it)
(1) L-Glutamate <=> L-Glutamyl-tRNA(Glu). tRNA(Glu) + L-Glutamate + ATP <=> L-Glutamyl-tRNA(Glu) + Diphosphate + AMP (R05578, EC 6.1.1.17). Catalysed by glutamyl-tRNA synthetase: gltX (AB3G38_16590).
(2) L-Glutamyl-tRNA(Glu) <=> (S)-4-Amino-5-oxopentanoate. L-Glutamyl-tRNA(Glu) + NADPH + H+ <=> (S)-4-Amino-5-oxopentanoate + tRNA(Glu) + NADP+ (R04109, EC 1.2.1.70). Catalysed by glutamyl-tRNA reductase: hemA (AB3G38_12880).
(3) (S)-4-Amino-5-oxopentanoate <=> 5-Aminolevulinate. 5-Aminolevulinate <=> (S)-4-Amino-5-oxopentanoate (R02272, EC 5.4.3.8). Catalysed by glutamate-1-semialdehyde 2,1-aminomutase: hemL (AB3G38_12865).
(4) 5-Aminolevulinate <=> Porphobilinogen. 2 5-Aminolevulinate <=> Porphobilinogen + 2 H2O (R00036, EC 4.2.1.24). Catalysed by porphobilinogen synthase: hemB (AB3G38_12870).
(5) Porphobilinogen <=> Hydroxymethylbilane. 4 Porphobilinogen + H2O <=> Hydroxymethylbilane + 4 Ammonia (R00084, EC 2.5.1.61). Catalysed by hydroxymethylbilane synthase: hemC (AB3G38_12875).
(6) Hydroxymethylbilane <=> Uroporphyrinogen III. Reaction R03165.
(7) Uroporphyrinogen III <=> Coproporphyrinogen III. Uroporphyrinogen III <=> Coproporphyrinogen III + 4 CO2 (R03197, EC 4.1.1.37). Catalysed by uroporphyrinogen decarboxylase: hemE (AB3G38_12845).
(8) Coproporphyrinogen III <=> Protoporphyrinogen IX. Coproporphyrinogen III + Oxygen <=> Protoporphyrinogen IX + 2 CO2 + 2 H2O (R03220, EC 1.3.3.3). Catalysed by coproporphyrinogen III oxidase: hemF (AB3G38_05255). Alternatively: Coproporphyrinogen III + 2 S-Adenosyl-L-methionine <=> Protoporphyrinogen IX + 2 CO2 + 2 L-Methionine + 2 5'-Deoxyadenosine (R06895, EC 1.3.98.3). Catalysed by oxygen-independent coproporphyrinogen III oxidase: hemN (AB3G38_21805).
(9) Protoporphyrinogen IX => Protoporphyrin. Reaction R03222 or R09489 or R12605.
(10) Protoporphyrin <=> Heme. Protoporphyrin + Fe2+ <=> Heme + 2 H+ (R00310, EC 4.98.1.1). Catalysed by protoporphyrin/coproporphyrin ferrochelatase: hemH (AB3G38_12590).

## Reaction sequence 3 (genes listed for only part of it)
(1) Pyruvate <=> (S)-2-Acetolactate. (S)-2-Acetolactate + CO2 <=> 2 Pyruvate (R00226, EC 2.2.1.6). Catalysed by acetolactate synthase I/II/III large subunit: ilvB (AB3G38_12770); acetolactate synthase I/III small subunit: ilvN (AB3G38_12775).
(2) (S)-2-Acetolactate <=> 3-Hydroxy-3-methyl-2-oxobutanoic acid (R05071, EC 1.1.1.86). Catalysed by ketol-acid reductoisomerase: ilvC (AB3G38_12780).
(3) 3-Hydroxy-3-methyl-2-oxobutanoic acid <=> (R)-2,3-Dihydroxy-3-methylbutanoate. (R)-2,3-Dihydroxy-3-methylbutanoate + NADP+ <=> 3-Hydroxy-3-methyl-2-oxobutanoic acid + NADPH + H+ (R04440, EC 1.1.1.86). Catalysed by ketol-acid reductoisomerase: ilvC.
Alternative to steps 2-3: (S)-2-Acetolactate => (R)-2,3-Dihydroxy-3-methylbutanoate. (R)-2,3-Dihydroxy-3-methylbutanoate + NADP+ <=> (S)-2-Acetolactate + NADPH + H+ (R04439, EC 1.1.1.86). Catalysed by ketol-acid reductoisomerase: ilvC.
(4) (R)-2,3-Dihydroxy-3-methylbutanoate <=> 3-Methyl-2-oxobutanoic acid. (R)-2,3-Dihydroxy-3-methylbutanoate <=> 3-Methyl-2-oxobutanoic acid + H2O (R04441, EC 4.2.1.9). Catalysed by dihydroxy-acid dehydratase: ilvD (AB3G38_12765).
(5) 3-Methyl-2-oxobutanoic acid <=> L-Valine. Reaction R01214.
(6) New starting compound: 2-Oxobutanoate <=> (S)-2-Aceto-2-hydroxybutanoate. Pyruvate + 2-Oxobutanoate <=> (S)-2-Aceto-2-hydroxybutanoate + CO2 (R08648, EC 2.2.1.6). Catalysed by acetolactate synthase I/II/III large subunit: ilvB; acetolactate synthase I/III small subunit: ilvN.
(7) (S)-2-Aceto-2-hydroxybutanoate <=> (R)-3-Hydroxy-3-methyl-2-oxopentanoate (R05069, EC 1.1.1.86). Catalysed by ketol-acid reductoisomerase: ilvC.
(8) (R)-3-Hydroxy-3-methyl-2-oxopentanoate <=> (R)-2,3-Dihydroxy-3-methylpentanoate. (R)-2,3-Dihydroxy-3-methylpentanoate + NADP+ <=> (R)-3-Hydroxy-3-methyl-2-oxopentanoate + NADPH + H+ (R05068, EC 1.1.1.86). Catalysed by ketol-acid reductoisomerase: ilvC.
(9) (R)-2,3-Dihydroxy-3-methylpentanoate <=> (S)-3-Methyl-2-oxopentanoic acid. (R)-2,3-Dihydroxy-3-methylpentanoate <=> (S)-3-Methyl-2-oxopentanoic acid + H2O (R05070, EC 4.2.1.9). Catalysed by dihydroxy-acid dehydratase: ilvD.
(10) (S)-3-Methyl-2-oxopentanoic acid <=> L-Isoleucine. Reaction R02199.

## Reaction sequence 4 (genes listed for only part of it)
(1) D-Glyceraldehyde 3-phosphate + Pyruvate <=> 1-Deoxy-D-xylulose 5-phosphate. Pyruvate + D-Glyceraldehyde 3-phosphate <=> 1-Deoxy-D-xylulose 5-phosphate + CO2 (R05636, EC 2.2.1.7). Catalysed by 1-deoxy-D-xylulose-5-phosphate synthase: dxs (AB3G38_14970).
(2) 1-Deoxy-D-xylulose 5-phosphate <=> 2-C-Methyl-D-erythritol 4-phosphate. Reaction R05688.
(3) 2-C-Methyl-D-erythritol 4-phosphate <=> 4-(Cytidine 5'-diphospho)-2-C-methyl-D-erythritol. Reaction R05633.
(4) 4-(Cytidine 5'-diphospho)-2-C-methyl-D-erythritol <=> 2-Phospho-4-(cytidine 5'-diphospho)-2-C-methyl-D-erythritol. 4-(Cytidine 5'-diphospho)-2-C-methyl-D-erythritol + ATP <=> 2-Phospho-4-(cytidine 5'-diphospho)-2-C-methyl-D-erythritol + ADP (R05634, EC 2.7.1.148). Catalysed by 4-diphosphocytidyl-2-C-methyl-D-erythritol kinase: ispE (AB3G38_22375).
(5) 2-Phospho-4-(cytidine 5'-diphospho)-2-C-methyl-D-erythritol <=> 2-C-Methyl-D-erythritol 2,4-cyclodiphosphate. 2-Phospho-4-(cytidine 5'-diphospho)-2-C-methyl-D-erythritol <=> 2-C-Methyl-D-erythritol 2,4-cyclodiphosphate + CMP (R05637, EC 4.6.1.12). Catalysed by 2-C-methyl-D-erythritol 2,4-cyclodiphosphate synthase: ispF (AB3G38_15520).
(6) 2-C-Methyl-D-erythritol 2,4-cyclodiphosphate <=> 1-Hydroxy-2-methyl-2-butenyl 4-diphosphate. 2-C-Methyl-D-erythritol 2,4-cyclodiphosphate + 2 Reduced ferredoxin <=> 1-Hydroxy-2-methyl-2-butenyl 4-diphosphate + H2O + 2 Oxidized ferredoxin (R08689, EC 1.17.7.1). Catalysed by (E)-4-hydroxy-3-methylbut-2-enyl-diphosphate synthase: ispG (AB3G38_12890). Alternatively: 1-Hydroxy-2-methyl-2-butenyl 4-diphosphate + H2O + Oxidized flavodoxin <=> 2-C-Methyl-D-erythritol 2,4-cyclodiphosphate + Reduced flavodoxin (R10859, EC 1.17.7.3). Catalysed by (E)-4-hydroxy-3-methylbut-2-enyl-diphosphate synthase: ispG.
(7) 1-Hydroxy-2-methyl-2-butenyl 4-diphosphate <=> Isopentenyl diphosphate. Reaction R05884.
(8) Isopentenyl diphosphate <=> Dimethylallyl diphosphate (R01123, EC 5.3.3.2). Catalysed by isopentenyl-diphosphate Delta-isomerase: idi (AB3G38_04060).

## Reaction sequence 5 (genes listed for only part of it)
(1) L-Valine <=> 3-Methyl-2-oxobutanoic acid. Reaction R01214.
(2) 3-Methyl-2-oxobutanoic acid <=> 2-Dehydropantoate. 5,10-Methylenetetrahydrofolate + 3-Methyl-2-oxobutanoic acid + H2O <=> Tetrahydrofolate + 2-Dehydropantoate (R01226, EC 2.1.2.11). Catalysed by 3-methyl-2-oxobutanoate hydroxymethyltransferase: panB (AB3G38_19930).
(3) 2-Dehydropantoate <=> (R)-Pantoate. Reaction R02472.
(4) New starting compound: L-Aspartate <=> beta-Alanine. L-Aspartate <=> beta-Alanine + CO2 (R00489, EC 4.1.1.11). Catalysed by aspartate 1-decarboxylase: panD (AB3G38_17600).
(5) (R)-Pantoate + beta-Alanine <=> Pantothenate. ATP + (R)-Pantoate + beta-Alanine <=> AMP + Diphosphate + Pantothenate (R02473, EC 6.3.2.1). Catalysed by pantoate--beta-alanine ligase: panC (AB3G38_17595).

## Reaction sequence 6 (genes listed for only part of it)
(1) 3-Methyl-2-oxobutanoic acid + Acetyl-CoA <=> alpha-Isopropylmalate. Reaction R01213.
(2) alpha-Isopropylmalate <=> (2R,3S)-3-Isopropylmalate. alpha-Isopropylmalate <=> 2-Isopropylmaleate + H2O (R03968, EC 4.2.1.33). Catalysed by 3-isopropylmalate/(R)-2-methylmalate dehydratase large subunit: leuC (AB3G38_12785); 3-isopropylmalate/(R)-2-methylmalate dehydratase small subunit: leuD (AB3G38_12790). Then: (2R,3S)-3-Isopropylmalate <=> 2-Isopropylmaleate + H2O (R04001, EC 4.2.1.33). Catalysed by 3-isopropylmalate/(R)-2-methylmalate dehydratase large subunit: leuC; 3-isopropylmalate/(R)-2-methylmalate dehydratase small subunit: leuD.
(3) (2R,3S)-3-Isopropylmalate => 4-Methyl-2-oxopentanoate. (2R,3S)-3-Isopropylmalate + NAD+ <=> (2S)-2-Isopropyl-3-oxosuccinate + NADH + H+ (R04426, EC 1.1.1.85). Catalysed by 3-isopropylmalate dehydrogenase: leuB (AB3G38_12800). Then: 4-Methyl-2-oxopentanoate + CO2 <=> (2S)-2-Isopropyl-3-oxosuccinate (R01652). Non-enzymatic.

## Reaction sequence 7 (genes listed for only part of it)
(1) D-Glucose 1-phosphate <=> dTDP-glucose. dTTP + D-Glucose 1-phosphate <=> Diphosphate + dTDP-glucose (R02328, EC 2.7.7.24). Catalysed by glucose-1-phosphate thymidylyltransferase: rfbA (AB3G38_01475), rfbA (AB3G38_15295).
(2) dTDP-glucose <=> dTDP-4-oxo-6-deoxy-D-glucose. Reaction R06513.
(3) dTDP-4-oxo-6-deoxy-D-glucose <=> dTDP-4-dehydro-beta-L-rhamnose (R06514, EC 5.1.3.13). Catalysed by dTDP-4-dehydrorhamnose 3,5-epimerase: rfbC (AB3G38_18425).
(4) dTDP-4-dehydro-beta-L-rhamnose <=> dTDP-L-rhamnose. Reaction R02777.

## Reaction sequence 8 (genes listed for only part of it)
(1) L-Aspartate <=> 4-Phospho-L-aspartate. ATP + L-Aspartate <=> ADP + 4-Phospho-L-aspartate (R00480, EC 2.7.2.4). Catalysed by bifunctional aspartokinase / homoserine dehydrogenase 1: thrA (AB3G38_14710).
(2) 4-Phospho-L-aspartate <=> L-Aspartate 4-semialdehyde. Reaction R02291.
(3) L-Aspartate 4-semialdehyde <=> (2S,4S)-4-Hydroxy-2,3,4,5-tetrahydrodipicolinate. L-Aspartate 4-semialdehyde + Pyruvate <=> (2S,4S)-4-Hydroxy-2,3,4,5-tetrahydrodipicolinate + H2O (R10147, EC 4.3.3.7). Catalysed by 4-hydroxy-tetrahydrodipicolinate synthase: dapA (AB3G38_12350).
(4) (2S,4S)-4-Hydroxy-2,3,4,5-tetrahydrodipicolinate <=> 2,3,4,5-Tetrahydrodipicolinate. 2,3,4,5-Tetrahydrodipicolinate + NAD+ + H2O <=> (2S,4S)-4-Hydroxy-2,3,4,5-tetrahydrodipicolinate + NADH + H+ (R04198, EC 1.17.1.8). Catalysed by 4-hydroxy-tetrahydrodipicolinate reductase: dapB (AB3G38_00130), dapB (AB3G38_13445). Alternatively: 2,3,4,5-Tetrahydrodipicolinate + NADP+ + H2O <=> (2S,4S)-4-Hydroxy-2,3,4,5-tetrahydrodipicolinate + NADPH + H+ (R04199, EC 1.17.1.8). Catalysed by 4-hydroxy-tetrahydrodipicolinate reductase: dapB.
(5) 2,3,4,5-Tetrahydrodipicolinate <=> LL-2,6-Diaminoheptanedioate. Reaction R07613.
(6) LL-2,6-Diaminoheptanedioate <=> meso-2,6-Diaminoheptanedioate (R02735, EC 5.1.1.7). Catalysed by diaminopimelate epimerase: dapF (AB3G38_17980).
(7) meso-2,6-Diaminoheptanedioate <=> L-Lysine. meso-2,6-Diaminoheptanedioate <=> L-Lysine + CO2 (R00451, EC 4.1.1.20). Catalysed by diaminopimelate decarboxylase: lysA (AB3G38_00630).

## Reaction sequence 9 (genes listed for only part of it)
(1) L-Aspartate <=> 4-Phospho-L-aspartate. Reaction R00480 (thrA), as in step 1 of reaction sequence 8.
(2) 4-Phospho-L-aspartate <=> L-Aspartate 4-semialdehyde. Reaction R02291.
(3) L-Aspartate 4-semialdehyde <=> L-Homoserine. L-Homoserine + NAD+ <=> L-Aspartate 4-semialdehyde + NADH + H+ (R01773, EC 1.1.1.3). Catalysed by homoserine dehydrogenase: AB3G38_07050; bifunctional aspartokinase / homoserine dehydrogenase 1: thrA. Alternatively: L-Homoserine + NADP+ <=> L-Aspartate 4-semialdehyde + NADPH + H+ (R01775, EC 1.1.1.3). Catalysed by homoserine dehydrogenase: AB3G38_07050; bifunctional aspartokinase / homoserine dehydrogenase 1: thrA.
(4) L-Homoserine <=> O-Phospho-L-homoserine. Reaction R01771.
(5) O-Phospho-L-homoserine <=> L-Threonine. O-Phospho-L-homoserine + H2O <=> L-Threonine + Orthophosphate (R01466, EC 4.2.3.1). Catalysed by threonine synthase: thrC (AB3G38_14700).

## Reaction sequence 10 (genes listed for only part of it)
(1) Ammonia <=> L-Glutamine. ATP + L-Glutamate + Ammonia <=> ADP + Orthophosphate + L-Glutamine (R00253, EC 6.3.1.2). Catalysed by glutamine synthetase: AB3G38_10685.
(2) L-Glutamine <=> Carbamoyl phosphate. 2 ATP + L-Glutamine + HCO3- + H2O <=> 2 ADP + Orthophosphate + L-Glutamate + Carbamoyl phosphate (R00575, EC 6.3.5.5). Catalysed by carbamoyl-phosphate synthase large subunit: carB (AB3G38_17510); carbamoyl-phosphate synthase small subunit: carA (AB3G38_19925).
(3) Carbamoyl phosphate <=> L-Citrulline. Reaction R01398.
(4) L-Citrulline <=> N-(L-Arginino)succinate. ATP + L-Citrulline + L-Aspartate <=> AMP + Diphosphate + N-(L-Arginino)succinate (R01954, EC 6.3.4.5). Catalysed by argininosuccinate synthase: argG (AB3G38_16370).
(5) N-(L-Arginino)succinate <=> L-Arginine. N-(L-Arginino)succinate <=> Fumarate + L-Arginine (R01086, EC 4.3.2.1). Catalysed by argininosuccinate lyase: argH (AB3G38_16330).
(6) L-Arginine <=> CO2 + Ammonia. Reaction R13308.

## Further reactions
15-cis-Phytoene <=> all-trans-Phytofluene. 15-cis-Phytoene + Acceptor <=> all-trans-Phytofluene + Reduced acceptor (R09692, EC 1.3.99.28, 1.3.99.29, 1.3.99.31). Catalysed by phytoene desaturase: crtI (AB3G38_04075).
all-trans-Phytofluene <=> all-trans-zeta-Carotene. all-trans-Phytofluene + Acceptor <=> all-trans-zeta-Carotene + Reduced acceptor (R04787, EC 1.3.99.28, 1.3.99.29, 1.3.99.31). Catalysed by phytoene desaturase: crtI.
all-trans-zeta-Carotene <=> all-trans-Neurosporene. all-trans-zeta-Carotene + Reduced acceptor + Oxygen <=> all-trans-Neurosporene + 2 H2O + Acceptor (R04798, EC 1.3.99.26, 1.3.99.28, 1.3.99.31). Catalysed by phytoene desaturase: crtI.
all-trans-Neurosporene <=> Lycopene. all-trans-Neurosporene + Reduced acceptor + Oxygen <=> Lycopene + Acceptor + 2 H2O (R04800, EC 1.3.99.26, 1.3.99.31). Catalysed by phytoene desaturase: crtI.
Glycine <=> L-Serine. 5,10-Methylenetetrahydrofolate + Glycine + H2O <=> Tetrahydrofolate + L-Serine (R00945, EC 2.1.2.1). Catalysed by glycine hydroxymethyltransferase: glyA (AB3G38_14965).
Glycine <=> Ammonia. Glycine + Tetrahydrofolate + NAD+ <=> 5,10-Methylenetetrahydrofolate + Ammonia + CO2 + NADH + H+ (R01221, EC 1.4.1.27). Catalysed by glycine cleavage system P protein (glycine dehydrogenase): gcvP (AB3G38_14050); dihydrolipoyl dehydrogenase: lpdA (AB3G38_10765), lpdA (AB3G38_14295); glycine cleavage system T protein (aminomethyltransferase): gcvT (AB3G38_18635); glycine cleavage system H protein: gcvH (AB3G38_14860).
2,5-Diamino-6-(5-phospho-D-ribosylamino)pyrimidin-4(3H)-one <=> 5-Amino-6-(5'-phosphoribosylamino)uracil. 2,5-Diamino-6-(5-phospho-D-ribosylamino)pyrimidin-4(3H)-one + H2O <=> 5-Amino-6-(5'-phosphoribosylamino)uracil + Ammonia (R03459, EC 3.5.4.26). Catalysed by diaminohydroxyphosphoribosylaminopyrimidine deaminase / 5-amino-6-(5-phosphoribosylamino)uracil reductase: ribD (AB3G38_05120).
5-Amino-6-(5'-phosphoribosylamino)uracil <=> 5-Amino-6-(5'-phospho-D-ribitylamino)uracil. 5-Amino-6-(5'-phospho-D-ribitylamino)uracil + NADP+ <=> 5-Amino-6-(5'-phosphoribosylamino)uracil + NADPH + H+ (R03458, EC 1.1.1.193). Catalysed by diaminohydroxyphosphoribosylaminopyrimidine deaminase / 5-amino-6-(5-phosphoribosylamino)uracil reductase: ribD.
D-Ribulose 5-phosphate <=> L-3,4-Dihydroxybutan-2-one 4-phosphate. D-Ribulose 5-phosphate <=> L-3,4-Dihydroxybutan-2-one 4-phosphate + Formate (R07281, EC 4.1.99.12). Catalysed by 3,4-dihydroxy 2-butanone 4-phosphate synthase: ribB (AB3G38_21855).
5-Amino-6-(1-D-ribitylamino)uracil + L-3,4-Dihydroxybutan-2-one 4-phosphate <=> 6,7-Dimethyl-8-(D-ribityl)lumazine. 5-Amino-6-(1-D-ribitylamino)uracil + L-3,4-Dihydroxybutan-2-one 4-phosphate <=> 6,7-Dimethyl-8-(D-ribityl)lumazine + 2 H2O + Orthophosphate (R04457, EC 2.5.1.78). Catalysed by 6,7-dimethyl-8-ribityllumazine synthase: ribH (AB3G38_19245).
Demethylmenaquinol <=> Menaquinol. Demethylmenaquinol + S-Adenosyl-L-methionine <=> Menaquinol + S-Adenosyl-L-homocysteine (R09736, EC 2.1.1.163). Catalysed by demethylmenaquinone methyltransferase / 2-methoxy-6-polyprenyl-1,4-benzoquinol methylase: ubiE (AB3G38_20795).
2-Methoxy-6-all-trans-polyprenyl-1,4-benzoquinol <=> 5-Methoxy-2-methyl-3-(all-trans-polyprenyl)benzene-1,4-diol. S-Adenosyl-L-methionine + 2-Methoxy-6-all-trans-polyprenyl-1,4-benzoquinol <=> S-Adenosyl-L-homocysteine + 5-Methoxy-2-methyl-3-(all-trans-polyprenyl)benzene-1,4-diol (R09737, EC 2.1.1.201). Catalysed by demethylmenaquinone methyltransferase / 2-methoxy-6-polyprenyl-1,4-benzoquinol methylase: ubiE.
3,4-Dihydroxy-L-phenylalanine <=> 4,5-seco-Dopa. 3,4-Dihydroxy-L-phenylalanine + Oxygen <=> 4,5-seco-Dopa (R08836, EC 1.13.11.-). Catalysed by 4,5-DOPA dioxygenase extradiol: ygiD (AB3G38_16690).
D-Fructose 6-phosphate <=> D-Mannose 6-phosphate. D-Mannose 6-phosphate <=> D-Fructose 6-phosphate (R00772, EC 5.3.1.8). Catalysed by mannose-6-phosphate isomerase: AB3G38_12995.
D-Mannose 6-phosphate <=> D-Mannose 1-phosphate (R01818, EC 5.4.2.8). Catalysed by phosphomannomutase: glmM (AB3G38_22290).
Uroporphyrinogen III <=> Precorrin 2. 2 S-Adenosyl-L-methionine + Uroporphyrinogen III <=> 2 S-Adenosyl-L-homocysteine + Precorrin 2 (R03194, EC 2.1.1.107). Catalysed by uroporphyrin-III C-methyltransferase: cobA (AB3G38_14500), cobA (AB3G38_24925).
Indoleglycerol phosphate <=> Indole. Indoleglycerol phosphate <=> Indole + D-Glyceraldehyde 3-phosphate (R02340, EC 4.2.1.20). Catalysed by tryptophan synthase alpha chain: trpA (AB3G38_10895).
L-Methionine <=> S-Adenosyl-L-methionine. Orthophosphate + Diphosphate + S-Adenosyl-L-methionine <=> ATP + L-Methionine + H2O (R00177, EC 2.5.1.6). Catalysed by S-adenosylmethionine synthetase: metK (AB3G38_15695).
2-Dehydro-3-deoxy-D-arabino-heptonate 7-phosphate <=> 3-Dehydroquinate. 2-Dehydro-3-deoxy-D-arabino-heptonate 7-phosphate <=> 3-Dehydroquinate + Orthophosphate (R03083, EC 4.2.3.4). Catalysed by 3-dehydroquinate synthase: aroB (AB3G38_22890).
3-Dehydroquinate <=> 3-Dehydroshikimate. 3-Dehydroquinate <=> 3-Dehydroshikimate + H2O (R03084, EC 4.2.1.10). Catalysed by 3-dehydroquinate dehydratase II: aroQ (AB3G38_05135).
Shikimate 3-phosphate <=> 5-O-(1-Carboxyvinyl)-3-phosphoshikimate. Phosphoenolpyruvate + Shikimate 3-phosphate <=> Orthophosphate + 5-O-(1-Carboxyvinyl)-3-phosphoshikimate (R03460, EC 2.5.1.19). Catalysed by 3-phosphoshikimate 1-carboxyvinyltransferase: aroA (AB3G38_22870).
5-O-(1-Carboxyvinyl)-3-phosphoshikimate <=> Chorismate. 5-O-(1-Carboxyvinyl)-3-phosphoshikimate <=> Chorismate + Orthophosphate (R01714, EC 4.2.3.5). Catalysed by chorismate synthase: aroC (AB3G38_22865).
Acetyl-CoA + Oxaloacetate <=> Citrate. Citrate + CoA <=> Acetyl-CoA + H2O + Oxaloacetate (R00351, EC 2.3.3.1). Catalysed by citrate synthase: AB3G38_05725.
(S)-Malate <=> Oxaloacetate. (S)-Malate + NAD+ <=> Oxaloacetate + NADH + H+ (R00342, EC 1.1.1.37). Catalysed by malate dehydrogenase: mdh (AB3G38_20650).
Amylose <=> Starch (R02110, EC 2.4.1.18). Catalysed by 1,4-alpha-glucan branching enzyme: glgB (AB3G38_12310).
1-alpha-D-[(1->4)-alpha-D-Glucosyl](n-1)-alpha-D-glucopyranoside <=> alpha,alpha-Trehalose. 1-alpha-D-[(1->4)-alpha-D-Glucosyl](n-1)-alpha-D-glucopyranoside + H2O <=> alpha,alpha-Trehalose + Maltodextrin (R11256, EC 3.2.1.141). Catalysed by maltooligosyltrehalose trehalohydrolase: treZ (AB3G38_04425).
L-Serine <=> O-Acetyl-L-serine. L-Serine + Acetyl-CoA <=> O-Acetyl-L-serine + CoA (R00586, EC 2.3.1.30). Catalysed by serine O-acetyltransferase: epsC (AB3G38_00060).
1-(2-Carboxyphenylamino)-1-deoxy-D-ribulose 5-phosphate <=> Indoleglycerol phosphate. 1-(2-Carboxyphenylamino)-1-deoxy-D-ribulose 5-phosphate <=> Indoleglycerol phosphate + CO2 + H2O (R03508, EC 4.1.1.48). Catalysed by indole-3-glycerol phosphate synthase: trpC (AB3G38_16060).
Indoleglycerol phosphate <=> L-Tryptophan. L-Serine + Indoleglycerol phosphate <=> L-Tryptophan + D-Glyceraldehyde 3-phosphate + H2O (R02722, EC 4.2.1.20). Catalysed by tryptophan synthase alpha chain: trpA.
Chorismate <=> Prephenate (R01715, EC 5.4.99.5). Catalysed by chorismate mutase: AB3G38_22875.

This pathway is Biosynthesis of secondary metabolites - Pedobacter sp. WC2423.
KEGG pathway pedo01110
Class: Pathway map
